762948.4 (emmamglass/PATHGENN): Peptidoglycan biosynthesis
Organism: Rothia dentocariosa ATCC 17931
6 reactions and 9 genes.
The model file names no subsystems; reactions are grouped by the subsystem or pathway that their identifiers have in BiGG, VMH, KEGG or MetaCyc, so a group may be only a fragment of its pathway.
Gene identifiers with a prefix, such as rdn:HMPREF0733_11667, appear to be sequence matches in KEGG and can belong to other species.

reaction | equation | compartment | EC | gene rule | PMID
rxn03140_c: Udp-N-Acetylmuramoyl-L-Alanyl-D-Glutamyl-L-Lysine:Alanyl-D-Alanine Ligase (Adp-Forming) | UDP-N-acetylmuramoyl-L-alanyl-D-glutamyl-L-lysine + ATP + Ala-Ala <=> UDP-N-acetylmuramoyl-L-alanyl-D-glutamyl-L-lysyl-D-alanyl-D-alanine + ADP + Phosphate + H+ | cytosol | 6.3.2.10 | rdn:HMPREF0733_11667 or net:Neut_0907 | -
rxn03901_c: Undecaprenyl-diphosphate phosphohydrolase | Bactoprenyl diphosphate + H2O => Phosphate + 2 H+ + Undecaprenylphosphate | cytosol | 3.6.1.27 | avc:NCTC10951_01946 or psed:DM292_00360 or rdn:HMPREF0733_11957 | -
rxn03903_c: Udpmurac(Oyl-L-Ala-D-Gamma-Glu-L-Lys-D-Ala-D-Ala):Undecaprenyl-Phosphate Phospho-N-Acetylmuramoyl-Pentapeptide-Transferase | UDPMurAc(oyl-L-Ala-D-gamma-Glu-L-Lys-D-Ala-D-Ala) + Undecaprenylphosphate <=> MurAc(oyl-L-Ala-D-gamma-Glu-L-Lys-D-Ala-D-Ala)-diphospho- undecaprenol + UMP | cytosol | 2.7.8.13 | rdn:HMPREF0733_11668 | -
rxn03904_c: Udp-N-Acetylmuramoyl-L-Alanyl-Gamma-D-Glutamyl-Meso-2,6-Diaminopimeloyl-D-Alanyl-D-Alanine:Undecaprenyl-Phosphate Phospho-N-Acetylmuramoyl-Pentapeptide-Transferase | Undecaprenylphosphate + UDP-N-acetylmuramoyl-L-alanyl-D-glutamyl-6-carboxy-L-lysyl-D-alanyl- D-alanine <=> UMP + Undecaprenyl-diphospho-N-acetylmuramoyl-L-alanyl-D-glutamyl-meso-2-6-diaminopimeloyl-D-alanyl-D-alanine | cytosol | 2.7.8.13 | rdn:HMPREF0733_11668 | -
rxn03408_c: Udp-N-Acetyl-D-Glucosamine:Undecaprenyl-Diphospho-N-Acetylmuramoyl-L-Alanyl-Gamma-D-Glutamyl-Meso-2,6-Diaminopimeloyl-D-Alanyl-D-Alanine 4-Beta-N-Acetylglucosaminlytransferase | Undecaprenyl-diphospho-N-acetylmuramoyl-L-alanyl-D-glutamyl-meso-2-6-diaminopimeloyl-D-alanyl-D-alanine + UDP-N-acetylglucosamine <=> Undecaprenyl-diphospho-N-acetylmuramoyl--N-acetylglucosamine-L-ala-D-glu-meso-2-6-diaminopimeloyl-D-ala-D-ala + UDP | cytosol | 2.4.1.227 | lxy:O159_16300 or noo:FE634_15380 or rdn:HMPREF0733_11671 | -
rxn03933_c: Udp-N-Acetyl-D-Glucosamine:N-Acetyl-Alpha-D-Muramyl(Oyl-L-Ala-Gamma-D-Glu-L-Lys-D-Ala-D-Ala)-Diphosphoundecaprenol 4-Beta-N-Acetylglucosaminlytransferase | MurAc(oyl-L-Ala-D-gamma-Glu-L-Lys-D-Ala-D-Ala)-diphospho- undecaprenol + UDP-N-acetylglucosamine <=> Undecaprenyl-diphospho-N-acetylmuramoyl-(N-acetylglucosamine)-L-alanyl-gamma-D-glutamyl-L-lysyl-D-alanyl-D-alanine + UDP | cytosol | 2.4.1.227 | lxy:O159_16300 or noo:FE634_15380 or rdn:HMPREF0733_11671 | -